Gluconobacter oxydans 621H SEED model (ModelSEED/ProjectNotebooks): Phenylalanine and Tyrosine Branches from Chorismate
Organism: Gluconobacter oxydans 621H
5 reactions and 5 genes.

1. L-Aspartate:2-oxoglutarate aminotransferase (rxn01270), EC 2.6.1.57
   Oxaloacetate + Pretyrosine <=> L-Aspartate + Prephenate  (cytosol)
   Genes: peg.1133 or peg.2191

2. Prephenate:NADP+ oxidoreductase(decarboxylating) (rxn01269), EC 1.3.1.13
   NADP + Prephenate => NADPH + CO2 + p-hydroxyphenylpyruvate  (cytosol)
   Genes: peg.2186

3. L-Tyrosine:2-oxoglutarate aminotransferase (rxn00527), EC 2.6.1.1
   2-Oxoglutarate + L-Tyrosine <=> L-Glutamate + p-hydroxyphenylpyruvate  (cytosol)
   Genes: peg.1133 and peg.1641

4. L-Phenylalanine:2-oxoglutarate aminotransferase (rxn00493), EC 2.6.1.1
   2-Oxoglutarate + L-Phenylalanine <=> L-Glutamate + Phenylpyruvate  (cytosol)
   Genes: (peg.1133 and peg.1641) or peg.2191

5. L-Arogenate hydro-lyase (decarboxylating) (rxn00490), EC 4.2.1.51
   H+ + Pretyrosine => H2O + CO2 + L-Phenylalanine  (cytosol)
   Genes: peg.60

Genes: peg.1133, peg.2191, peg.1641, peg.2186, peg.60